beta-D-glucuronide and D-glucuronate degradation in an organism or community that the file does not name
Subsystem of GCA_042849935.1 (dienerlab/2026_strain_course), a genome-scale metabolic model of an organism or community that the file does not name. It holds 4 reactions and 2 genes.

1. D-glucuronate aldose-ketose-isomerase (rxn01080_c0), EC 5.3.1.12
   Glucuronate <-> D-Fructuronate  (cytosol)
   Genes: BAABZL010000001_1_2447 or BAABZL010000001_1_657

2. D-glucuronate aldose-ketose-isomerase (rxn15213_c0), EC 5.3.1.12
   beta-D-Glucuronic acid <-> D-Fructuronate  (cytosol)
   Genes: BAABZL010000001_1_2447 or BAABZL010000001_1_657

3. D-Galacturonate aldose-ketose-isomerase (rxn01457_c0), EC 5.3.1.12
   D-Galacturonate <-> D-Tagaturonate  (cytosol)
   Genes: BAABZL010000001_1_2447 or BAABZL010000001_1_657

4. D-Galacturonate aldose-ketose-isomerase (rxn15293_c0), EC 5.3.1.12
   galacturonate <-> D-Tagaturonate  (cytosol)
   Genes: BAABZL010000001_1_2447 or BAABZL010000001_1_657

Genes: BAABZL010000001_1_2447, BAABZL010000001_1_657